Cholesterol metabolism in Campylobacter coli 59 2
Subsystem of AGORA2 Campylobacter coli 59 2, a genome-scale metabolic model of Campylobacter coli 59 2, version 2.01. It holds 4 reactions and 3 genes.

reaction | equation | compartment | EC | gene rule | PMID
Dimethylallyltranstransferase | Dimethylallyl diphosphate + Isopentenyl diphosphate → Geranyl diphosphate + Diphosphate | cytosol | 2.5.1.1 | unknown gene and CCO6_RS05910 and unknown genes | -
Geranyltranstransferase | Geranyl diphosphate + Isopentenyl diphosphate → Farnesyl diphosphate + Diphosphate | cytosol | 2.5.1.10 | (unknown gene and CCO6_RS05910 and unknown genes or CCO6_RS05910 | -
Farnesyltranstransferase (Trans, Trans, Cis-Geranylgeranyl Diphosphate-Generating) | Farnesyl diphosphate + Isopentenyl diphosphate → Diphosphate + trans,trans,cis-Geranylgeranyl diphosphate | cytosol | 2.5.1.- | CCO6_RS05645 | -
Squalene epoxidase (nad[c]) | H+ + NADH + O2 + squalene → (S)-2,3-epoxysqualene + H2O + NAD+ | cytosol | - | sodB | -